Aminosugar metabolism in Escherichia coli 2762100
Subsystem of AGORA2 Escherichia coli 2762100, a genome-scale metabolic model of Escherichia coli 2762100, version 2.01. It holds 18 reactions and 31 genes.

1. N-Acetylneuraminate lyase, EC 4.1.3.3
   N-acetylneuraminate → N-acetyl-D-mannosamine + Pyruvate  (cytosol)
   Genes: (WP_000224714.1 or EC2762100_RS07230) or (EC2762100_RS07230 or WP_000224714.1)

2. N-Acetyl-D-Mannosamine Kinase, EC 2.7.1.60
   N-acetyl-D-mannosamine + ATP → N-acetyl-D-mannosamine 6-phosphate(2-) + ADP + H+  (cytosol)
   Genes: EC2762100_RS07245 or WP_000209011.1

3. N-acetylmannosamine 6-phosphate epimerase, EC 5.1.3.9
   N-acetyl-D-mannosamine 6-phosphate(2-) ⇌ N-acetyl-D-glucosamine 6-phosphate(2-)  (cytosol)
   Genes: EC2762100_RS07240

4. Phosphoacetylglucosamine Mutase, EC 5.4.2.3
   N-acetyl-D-glucosamine 6-phosphate(2-) ⇌ N-Acetyl-D-glucosamine 1-phosphate  (cytosol)
   Genes: EC2762100_RS01135 or WP_000816480.1

5. UDP-N-Acetylglucosamine Diphosphorylase, EC 2.7.7.23
   N-Acetyl-D-glucosamine 1-phosphate + H+ + UTP → Diphosphate + UDP-N-acetyl-alpha-D-glucosamine(2-)  (cytosol)
   Genes: 1116013.3.4264_5_4.peg

6. UDP-N-acetylglucosamine 2-epimerase, EC 5.1.3.14
   UDP-N-acetyl-alpha-D-glucosamine(2-) ⇌ UDP-N-acetyl-D-mannosamine  (cytosol)
   Genes: WP_000734419.1 or WP_005765029.1 or EC2762100_RS13835 or EC2762100_RS04330

7. UDP-N-acetyl-D-mannosamine oxidoreductase, EC 1.1.1.336
   H2O + 2 NAD+ + UDP-N-acetyl-D-mannosamine → 3 H+ + 2 NADH + UDP-N-acetyl-D-mannosaminouronate  (cytosol)
   Genes: EC2762100_RS04325 or WP_000006621.1

8. UDP-N-acetyl-D-glucosamine 2-epimerase (Hydrolysis), EC 3.2.1.183, 5.1.3.14, 5.1.3.7
   H2O + UDP-N-acetyl-alpha-D-glucosamine(2-) ⇌ N-acetyl-D-mannosamine + H+ + UDP  (cytosol)
   Genes: WP_000734419.1 or WP_005765029.1 or EC2762100_RS13835 or EC2762100_RS04330

9. N-Acetyl-D-mannosamine 6-phosphate hydrolase
   N-acetyl-D-mannosamine + phosphate ⇌ N-acetyl-D-mannosamine 6-phosphate(2-) + H2O  (cytosol)
   Genes: WP_001299673.1

10. UDP-N-Acetylglucosamine 4-Epimerase, EC 5.1.3.7
   UDP-N-acetyl-alpha-D-glucosamine(2-) ⇌ UDP-N-acetyl-D-galactosamine(2-)  (cytosol)
   Genes: EC2762100_RS20680 or (EC2762100_RS20680 or WP_001265438.1)

11. UDP-N-acetylglucosamine acyltransferase, EC 2.3.1.129
   (R)-3-Hydroxytetradecanoyl-[acyl-carrier protein] + UDP-N-acetyl-alpha-D-glucosamine(2-) ⇌ acyl carrier protein + UDP-3-O-(3-hydroxytetradecanoyl)-N-acetylglucosamine  (cytosol)
   Genes: EC2762100_RS23150 or WP_000565966.1

12. UDP-N-acetylglucosamine 1-carboxyvinyltransferase (EC 2.5.1.7)
   Phosphoenolpyruvate + UDP-N-acetyl-alpha-D-glucosamine(2-) ⇌ phosphate + UDP-N-acetyl-3-O-(1-carboxyvinyl)-D-glucosamine  (cytosol)
   Genes: WP_000357259.1 or EC2762100_RS07375

13. N-Acetylglucosamine-6-Phosphate Deacetylase, EC 3.5.1.25
   N-acetyl-D-glucosamine 6-phosphate(2-) + H2O → Acetate + D-Glucosamine 6-phosphate  (cytosol)
   Genes: WP_001531365.1 or EC2762100_RS21040 or WP_000271174.1

14. Glucosamine-6-Phosphate Deaminase, EC 3.5.99.6
   D-Glucosamine 6-phosphate + H2O → D-Fructose 6-phosphate + Ammonium  (cytosol)
   Genes: WP_000766900.1 or WP_001237072.1 or EC2762100_RS21035

15. Glutamine-Fructose-6-Phosphate Transaminase, EC 2.6.1.16
   D-Fructose 6-phosphate + L-glutamine → D-Glucosamine 6-phosphate + L-glutamate  (cytosol)
   Genes: 1116013.3.4263.peg

16. Hexosaminidase, EC 3.2.1.52
   N,N-diacetylchitobiose + H2O ⇌ 2 N-acetyl-D-glucosamine  (cytosol)
   Genes: WP_000529320.1

17. UDPglucosamine 4-epimerase
   UDP-glucosamine ⇌ UDP-galactosamine  (cytosol)
   Genes: EC2762100_RS20680 or WP_001265438.1

18. Hexokinase (D-Glucosamine:ATP), EC 2.7.1.1, 2.7.1.8
   ATP + D-Glucosamine → ADP + D-Glucosamine 6-phosphate + H+  (cytosol)
   Genes: EC2762100_RS13020 or WP_001735456.1

Genes: EC2762100_RS01135, WP_000816480.1, WP_000224714.1, EC2762100_RS07230, WP_001531365.1, EC2762100_RS21040, WP_000271174.1, WP_000529320.1, EC2762100_RS07240, EC2762100_RS07245, WP_000209011.1, WP_001299673.1, EC2762100_RS20680, WP_001265438.1, WP_000766900.1, WP_001237072.1, EC2762100_RS21035, 1116013.3.4263.peg, EC2762100_RS13020, WP_001735456.1, EC2762100_RS04325, WP_000006621.1, WP_000734419.1, WP_005765029.1, EC2762100_RS13835, EC2762100_RS04330, EC2762100_RS23150, WP_000565966.1, WP_000357259.1, EC2762100_RS07375, 1116013.3.4264_5_4.peg